ModelinRefCondition_asn_L_c (bgoli/cbmpy-dev): Riboflavin metabolism
Organism: an organism or community that the file does not name
3 reactions.
The model file names no subsystems; reactions are grouped by the subsystem or pathway that their identifiers have in BiGG, VMH, KEGG or MetaCyc, so a group may be only a fragment of its pathway.

1. acid phosphatase (FMN), EC 3.1.3.102, 3.1.3.2
   H2O + FMN → Phosphate + Riboflavin  (cytosol)

2. GTP cyclohydrolase II
   3 H2O + GTP → 2 H+ + Diphosphate + Formate + 2,5-Diamino-6-hydroxy-4-(5'-phosphoribosylamino)-pyrimidine  (cytosol)

3. diaminohydroxyphosphoribosylaminopyrimidine deaminase
   H+ + H2O + 2,5-Diamino-6-hydroxy-4-(5'-phosphoribosylamino)-pyrimidine → Ammonium + 5-Amino-6-(5'-phosphoribosylamino)uracil  (cytosol)